Microbial metabolism in diverse environments - Xiphophorus couchianus (Monterrey platyfish) (part 1 of 2)
KEGG pathway xco01120
Organism: Xiphophorus couchianus (Monterrey platyfish) (Eukaryotes > Animals > Fishes > other Teleostei)
The steps and any description are KEGG's general ones. This genome's genes are matched to them by orthology.
Class: Pathway map

[Pentose phosphate pathway (Pentose phosphate cycle) (module M00004, complete in this genome)]
Step 1: beta-D-Glucose 6-phosphate <=> D-Glucono-1,5-lactone 6-phosphate. beta-D-Glucose 6-phosphate + NADP+ <=> D-Glucono-1,5-lactone 6-phosphate + NADPH + H+ (R02736, EC 1.1.1.363, 1.1.1.49). Catalysed by glucose-6-phosphate 1-dehydrogenase: g6pd (114144227), 114160918. Alternatively: beta-D-Glucose 6-phosphate + NAD+ <=> D-Glucono-1,5-lactone 6-phosphate + NADH + H+ (R10907, EC 1.1.1.363). Catalysed by glucose-6-phosphate 1-dehydrogenase: g6pd, 114160918.
Step 2: D-Glucono-1,5-lactone 6-phosphate <=> 6-Phospho-D-gluconate. D-Glucono-1,5-lactone 6-phosphate + H2O <=> 6-Phospho-D-gluconate (R02035, EC 3.1.1.31). Catalysed by 6-phosphogluconolactonase: pgls (114160546).
Step 3: 6-Phospho-D-gluconate <=> D-Ribulose 5-phosphate. 6-Phospho-D-gluconate + NADP+ <=> D-Ribulose 5-phosphate + CO2 + NADPH + H+ (R01528, EC 1.1.1.44). Catalysed by 6-phosphogluconate dehydrogenase: pgd (114143207). Alternatively: 6-Phospho-D-gluconate + NAD+ <=> D-Ribulose 5-phosphate + CO2 + NADH + H+ (R10221, EC 1.1.1.343). Catalysed by 6-phosphogluconate dehydrogenase: pgd.
Step 4: D-Ribulose 5-phosphate <=> D-Xylulose 5-phosphate (R01529, EC 5.1.3.1). Catalysed by ribulose-phosphate 3-epimerase: rpe (114148593).
Step 5: From the product of step 3: D-Ribulose 5-phosphate <=> D-Ribose 5-phosphate. D-Ribose 5-phosphate <=> D-Ribulose 5-phosphate (R01056, EC 5.3.1.6). Catalysed by ribose 5-phosphate isomerase A: rpia (114134799).
Step 6: D-Ribose 5-phosphate + D-Xylulose 5-phosphate <=> Sedoheptulose 7-phosphate + D-Glyceraldehyde 3-phosphate. Sedoheptulose 7-phosphate + D-Glyceraldehyde 3-phosphate <=> D-Ribose 5-phosphate + D-Xylulose 5-phosphate (R01641, EC 2.2.1.1). Catalysed by transketolase: 114135603, tkt (114148236), tktb (114149062).
Step 7: Sedoheptulose 7-phosphate + D-Glyceraldehyde 3-phosphate <=> D-Erythrose 4-phosphate + D-Fructose 6-phosphate (R08575, EC 2.2.1.2). Catalysed by transaldolase: taldo1 (114143078).
Step 8: D-Erythrose 4-phosphate + D-Xylulose 5-phosphate <=> D-Fructose 6-phosphate + D-Glyceraldehyde 3-phosphate. D-Fructose 6-phosphate + D-Glyceraldehyde 3-phosphate <=> D-Erythrose 4-phosphate + D-Xylulose 5-phosphate (R01067, EC 2.2.1.1). Catalysed by transketolase: 114135603, tkt, tktb.
Step 9: D-Fructose 6-phosphate <=> alpha-D-Glucose 6-phosphate. alpha-D-Glucose 6-phosphate <=> D-Fructose 6-phosphate (R13199, EC 5.3.1.9). Catalysed by glucose-6-phosphate isomerase: gpia (114133476), gpib (114143571).
Step 10: alpha-D-Glucose 6-phosphate <=> beta-D-Glucose 6-phosphate (R02739, EC 5.3.1.9). Catalysed by glucose-6-phosphate isomerase: gpia, gpib.

[Reductive pentose phosphate cycle (Calvin cycle) (module M00165, partly present)]
Step 1: CO2 + D-Ribulose 1,5-bisphosphate <=> 3-Phospho-D-glycerate. Reaction R00024. No gene is listed for this step.
Step 2: 3-Phospho-D-glycerate <=> 3-Phospho-D-glyceroyl phosphate. ATP + 3-Phospho-D-glycerate <=> ADP + 3-Phospho-D-glyceroyl phosphate (R01512, EC 2.7.2.3). Catalysed by phosphoglycerate kinase: pgk1 (114153834).
Step 3: 3-Phospho-D-glyceroyl phosphate <=> D-Glyceraldehyde 3-phosphate. D-Glyceraldehyde 3-phosphate + Orthophosphate + NAD+ <=> 3-Phospho-D-glyceroyl phosphate + NADH + H+ (R01061, EC 1.2.1.12). Catalysed by glyceraldehyde 3-phosphate dehydrogenase (phosphorylating): gapdh (114141659), 114155951.
Step 4: D-Glyceraldehyde 3-phosphate <=> Glycerone phosphate (R01015, EC 5.3.1.1). Catalysed by triosephosphate isomerase (TIM): tpi1b (114141946), 114156006.
Step 5: D-Glyceraldehyde 3-phosphate + Glycerone phosphate <=> D-Fructose 1,6-bisphosphate. D-Fructose 1,6-bisphosphate <=> Glycerone phosphate + D-Glyceraldehyde 3-phosphate (R01068, EC 4.1.2.13). Catalysed by fructose-bisphosphate aldolase, class I: aldob (114138734), aldocb (114153328), aldoca (114161557), aldoab (114161974).
Step 6: D-Fructose 1,6-bisphosphate <=> D-Fructose 6-phosphate. D-Fructose 1,6-bisphosphate + H2O <=> D-Fructose 6-phosphate + Orthophosphate (R00762, EC 3.1.3.11). Catalysed by fructose-1,6-bisphosphatase I: fbp1b (114149004), fbp1a (114154738), fbp2 (114154739).
Step 7: D-Fructose 6-phosphate + D-Glyceraldehyde 3-phosphate <=> D-Erythrose 4-phosphate + D-Xylulose 5-phosphate. Reaction R01067 (114135603, tkt, tktb), as in step 8 of module M00004.
Step 8: D-Erythrose 4-phosphate + Glycerone phosphate <=> Sedoheptulose 1,7-bisphosphate. Sedoheptulose 1,7-bisphosphate <=> Glycerone phosphate + D-Erythrose 4-phosphate (R01829, EC 4.1.2.13). Catalysed by fructose-bisphosphate aldolase, class I: aldob, aldocb, aldoca, aldoab.
Step 9: From the product of step 7: D-Erythrose 4-phosphate + D-Fructose 6-phosphate <=> Sedoheptulose 7-phosphate + D-Glyceraldehyde 3-phosphate. Reaction R08575 (taldo1), as in step 7 of module M00004.
Step 10: From the product of step 8: Sedoheptulose 1,7-bisphosphate <=> Sedoheptulose 7-phosphate. Reaction R01845. No gene is listed for this step.
Step 11: Sedoheptulose 7-phosphate + D-Glyceraldehyde 3-phosphate <=> D-Ribose 5-phosphate + D-Xylulose 5-phosphate. Reaction R01641 (114135603, tkt, tktb), as in step 6 of module M00004.
Step 12: D-Ribose 5-phosphate <=> D-Ribulose 5-phosphate. Reaction R01056 (rpia), as in step 5 of module M00004.
Step 13: From the product of step 11: D-Xylulose 5-phosphate <=> D-Ribulose 5-phosphate. Reaction R01529 (rpe), as in step 4 of module M00004.
Step 14: D-Ribulose 5-phosphate <=> D-Ribulose 1,5-bisphosphate. Reaction R01523. No gene is listed for this step.

[Further reactions]
- Acetyl-CoA <=> Malonyl-CoA. ATP + Acetyl-CoA + HCO3- <=> ADP + Orthophosphate + Malonyl-CoA (R00742, EC 6.4.1.2). Catalysed by acetyl-CoA carboxylase / biotin carboxylase 2: acacb (114154254); acetyl-CoA carboxylase / biotin carboxylase 1: acaca (114152841).
- 3-Hydroxypropionyl-CoA <=> Propenoyl-CoA. 3-Hydroxypropionyl-CoA <=> Propenoyl-CoA + H2O (R03045, EC 4.2.1.17). Catalysed by enoyl-CoA hydratase: echs1 (114138350); enoyl-CoA hydratase / 3-hydroxyacyl-CoA dehydrogenase / 3,2-trans-enoyl-CoA isomerase: ehhadh (114148066); enoyl-CoA hydratase / long-chain 3-hydroxyacyl-CoA dehydrogenase: hadhab (114133804).
- Propanoyl-CoA <=> (S)-Methylmalonyl-CoA. ATP + Propanoyl-CoA + HCO3- <=> ADP + Orthophosphate + (S)-Methylmalonyl-CoA (R01859, EC 6.4.1.3). Catalysed by propionyl-CoA carboxylase alpha subunit: pcca (114138154); propionyl-CoA carboxylase beta subunit: pccb (114133900).
- (S)-Methylmalonyl-CoA <=> (R)-Methylmalonyl-CoA. (R)-Methylmalonyl-CoA <=> (S)-Methylmalonyl-CoA (R02765, EC 5.1.99.1). Catalysed by methylmalonyl-CoA/ethylmalonyl-CoA epimerase: mcee (114142881).
- (R)-Methylmalonyl-CoA <=> Succinyl-CoA (R00833, EC 5.4.99.2). Catalysed by methylmalonyl-CoA mutase: mmut (114158448).
- Succinate <=> Fumarate. Quinone + Succinate <=> Hydroquinone + Fumarate (R02164, EC 1.3.5.1). Catalysed by succinate dehydrogenase (ubiquinone) flavoprotein subunit: sdha (114141583); succinate dehydrogenase (ubiquinone) iron-sulfur subunit: sdhb (114135823), 114148928; succinate dehydrogenase (ubiquinone) cytochrome b560 subunit: sdhc (114145817); succinate dehydrogenase (ubiquinone) membrane anchor subunit: sdhda (114149668).
- Fumarate <=> (S)-Malate. (S)-Malate <=> Fumarate + H2O (R01082, EC 4.2.1.2). Catalysed by fumarate hydratase, class II: fh (114151062).
- Crotonoyl-CoA <=> (S)-3-Hydroxybutanoyl-CoA. (S)-3-Hydroxybutanoyl-CoA <=> Crotonoyl-CoA + H2O (R03026, EC 4.2.1.17). Catalysed by enoyl-CoA hydratase: echs1; enoyl-CoA hydratase / 3-hydroxyacyl-CoA dehydrogenase / 3,2-trans-enoyl-CoA isomerase: ehhadh; enoyl-CoA hydratase / long-chain 3-hydroxyacyl-CoA dehydrogenase: hadhab.
- (S)-3-Hydroxybutanoyl-CoA <=> Acetoacetyl-CoA. (S)-3-Hydroxybutanoyl-CoA + NAD+ <=> Acetoacetyl-CoA + NADH + H+ (R01975, EC 1.1.1.35). Catalysed by 3-hydroxyacyl-CoA dehydrogenase: hadh (114145464); enoyl-CoA hydratase / 3-hydroxyacyl-CoA dehydrogenase / 3,2-trans-enoyl-CoA isomerase: ehhadh.
- Acetoacetyl-CoA <=> Acetyl-CoA. 2 Acetyl-CoA <=> CoA + Acetoacetyl-CoA (R00238, EC 2.3.1.9). Catalysed by acetyl-CoA C-acetyltransferase: acat1 (114153508), acat2 (114158694).
- Pyruvate <=> Oxaloacetate. ATP + Pyruvate + HCO3- <=> ADP + Orthophosphate + Oxaloacetate (R00344, EC 6.4.1.1). Catalysed by pyruvate carboxylase: pcxb (114158023).
- Oxaloacetate <=> (S)-Malate. (S)-Malate + NAD+ <=> Oxaloacetate + NADH + H+ (R00342, EC 1.1.1.37). Catalysed by malate dehydrogenase: mdh1ab (114138454), 114144268; malate dehydrogenase: mdh2 (114141831).
- 2-Oxoglutarate <=> Isocitrate. Isocitrate + NADP+ <=> 2-Oxoglutarate + CO2 + NADPH + H+ (R00267, EC 1.1.1.42). Catalysed by isocitrate dehydrogenase: 114142982, idh1 (114148274), idh2 (114154481).
- Isocitrate <=> cis-Aconitate. Isocitrate <=> cis-Aconitate + H2O (R01900, EC 4.2.1.3). Catalysed by aconitate hydratase: aco2 (114151865), aco1 (114157065), 114159653.
- cis-Aconitate <=> Citrate. Citrate <=> cis-Aconitate + H2O (R01325, EC 4.2.1.3). Catalysed by aconitate hydratase: aco2, aco1, 114159653.
- Citrate <=> Acetyl-CoA. ATP + Citrate + CoA <=> ADP + Orthophosphate + Acetyl-CoA + Oxaloacetate (R00352, EC 2.3.3.8). Catalysed by ATP citrate (pro-S)-lyase: aclyb (114152045), aclya (114159617).
- (2S)-Ethylmalonyl-CoA <=> (2R)-Ethylmalonyl-CoA (R09979, EC 5.1.99.1). Catalysed by methylmalonyl-CoA/ethylmalonyl-CoA epimerase: mcee.
- Oxaloacetate + Acetyl-CoA <=> Citrate. Citrate + CoA <=> Acetyl-CoA + H2O + Oxaloacetate (R00351, EC 2.3.3.1). Catalysed by citrate synthase: cs (114140486).
- Isocitrate <=> Oxalosuccinate. Isocitrate + NADP+ <=> Oxalosuccinate + NADPH + H+ (R01899, EC 1.1.1.42). Catalysed by isocitrate dehydrogenase: 114142982, idh1, idh2.
- Oxalosuccinate <=> 2-Oxoglutarate. Oxalosuccinate <=> 2-Oxoglutarate + CO2 (R00268, EC 1.1.1.42). Catalysed by isocitrate dehydrogenase: 114142982, idh1, idh2.
- 2-Oxoglutarate <=> L-Glutamate. L-Glutamate + NADP+ + H2O <=> 2-Oxoglutarate + Ammonia + NADPH + H+ (R00248, EC 1.4.1.3). Catalysed by glutamate dehydrogenase (NAD(P)+): glud1 (114138039), glud1b (114151788).
- Glutaryl-CoA <=> Crotonoyl-CoA. Glutaryl-CoA + Electron-transferring flavoprotein <=> Crotonoyl-CoA + Reduced electron-transferring flavoprotein + CO2 (R02488, EC 1.3.8.6). Catalysed by glutaryl-CoA dehydrogenase: gcdhb (114147873).
- L-2-Aminoadipate <=> 2-Oxoadipate. L-2-Aminoadipate + 2-Oxoglutarate <=> 2-Oxoadipate + L-Glutamate (R01939, EC 2.6.1.39). Catalysed by kynurenine/2-aminoadipate aminotransferase: aadat (114157293).
- Glycine <=> L-Serine. 5,10-Methylenetetrahydrofolate + Glycine + H2O <=> Tetrahydrofolate + L-Serine (R00945, EC 2.1.2.1). Catalysed by glycine hydroxymethyltransferase: 114135573, 114148519, shmt1 (114160449).
- L-Serine <=> Hydroxypyruvate. L-Serine + Glyoxylate <=> Hydroxypyruvate + Glycine (R00588, EC 2.6.1.45). Catalysed by alanine-glyoxylate transaminase / serine-glyoxylate transaminase / serine-pyruvate transaminase: agxtb (114145794), agxta (114151257).
- Hydroxypyruvate <=> D-Glycerate. D-Glycerate + NAD+ <=> Hydroxypyruvate + NADH + H+ (R01388, EC 1.1.1.81). Catalysed by glyoxylate/hydroxypyruvate reductase: grhpra (114138994), grhprb (114145121).
- D-Glycerate <=> 2-Phospho-D-glycerate. D-Glycerate + ATP <=> 2-Phospho-D-glycerate + ADP (R08572, EC 2.7.1.165). Catalysed by glycerate 2-kinase: glyctk (114135078).
- 2-Phospho-D-glycerate <=> Phosphoenolpyruvate. 2-Phospho-D-glycerate <=> Phosphoenolpyruvate + H2O (R00658, EC 4.2.1.11). Catalysed by enolase 1/2/3: eno1b (114134952), eno3 (114140583), eno2 (114142007), eno1a (114144933), eno2 (114156004).
- 5-Carboxy-2-pentenoyl-CoA <=> (3S)-3-Hydroxyadipyl-CoA. 5-Carboxy-2-pentenoyl-CoA + H2O <=> (3S)-3-Hydroxyadipyl-CoA (R06942, EC 4.2.1.17). Catalysed by enoyl-CoA hydratase: echs1; enoyl-CoA hydratase / 3-hydroxyacyl-CoA dehydrogenase / 3,2-trans-enoyl-CoA isomerase: ehhadh; enoyl-CoA hydratase / long-chain 3-hydroxyacyl-CoA dehydrogenase: hadhab.
- (3S)-3-Hydroxyadipyl-CoA <=> 3-Oxoadipyl-CoA. (3S)-3-Hydroxyadipyl-CoA + NAD+ <=> 3-Oxoadipyl-CoA + NADH + H+ (R06941, EC 1.1.1.35). Catalysed by 3-hydroxyacyl-CoA dehydrogenase: hadh; enoyl-CoA hydratase / 3-hydroxyacyl-CoA dehydrogenase / 3,2-trans-enoyl-CoA isomerase: ehhadh.
- Oxaloacetate <=> L-Aspartate. L-Aspartate + 2-Oxoglutarate <=> Oxaloacetate + L-Glutamate (R00355, EC 2.6.1.1). Catalysed by aspartate aminotransferase, cytoplasmic: got1 (114138323), 114145092; aspartate aminotransferase, mitochondrial: got2b (114142725).
- Pyruvate <=> L-Alanine. L-Alanine + 2-Oxoglutarate <=> Pyruvate + L-Glutamate (R00258, EC 2.6.1.2). Catalysed by alanine transaminase: si:ch211-217a12.1 (114136761), gpt (114146059), 114147051, 114151087, 114151090, 114151092.
- Acetate <=> Acetyl-CoA. ATP + Acetate + CoA <=> AMP + Diphosphate + Acetyl-CoA (R00235, EC 6.2.1.1). Catalysed by acetyl-CoA synthetase: acss2 (114140291), acss2l (114146866), acss1 (114158659).
- Formate + Tetrahydrofolate <=> 10-Formyltetrahydrofolate. Tetrahydrofolate + Formate + ATP <=> ADP + Orthophosphate + 10-Formyltetrahydrofolate (R00943, EC 6.3.4.3). Catalysed by methylenetetrahydrofolate dehydrogenase (NADP+) / methenyltetrahydrofolate cyclohydrolase / formyltetrahydrofolate synthetase: 114133834.
- 10-Formyltetrahydrofolate <=> 5,10-Methenyltetrahydrofolate. 5,10-Methenyltetrahydrofolate + H2O <=> 10-Formyltetrahydrofolate + H+ (R01655, EC 3.5.4.9). Catalysed by methylenetetrahydrofolate dehydrogenase (NADP+) / methenyltetrahydrofolate cyclohydrolase / formyltetrahydrofolate synthetase: 114133834.
- 5,10-Methenyltetrahydrofolate <=> 5,10-Methylenetetrahydrofolate. 5,10-Methylenetetrahydrofolate + NADP+ <=> 5,10-Methenyltetrahydrofolate + NADPH (R01220, EC 1.5.1.5). Catalysed by methylenetetrahydrofolate dehydrogenase (NADP+) / methenyltetrahydrofolate cyclohydrolase / formyltetrahydrofolate synthetase: 114133834.
- (2R)-3-Sulfolactate <=> 3-Sulfopyruvate. (2R)-3-Sulfolactate + NAD+ <=> 3-Sulfopyruvate + NADH + H+ (R07136, EC 1.1.1.37). Catalysed by malate dehydrogenase: mdh1ab, 114144268; malate dehydrogenase: mdh2.
- 3-Oxopropanoate <=> Acetyl-CoA. 3-Oxopropanoate + CoA + NAD+ <=> Acetyl-CoA + CO2 + NADH + H+ (R00705, EC 1.2.1.18, 1.2.1.27). Catalysed by malonate-semialdehyde dehydrogenase (acetylating) / methylmalonate-semialdehyde dehydrogenase: aldh6a1 (114134456), 114158333.
- 3-Oxopropanoate <=> Acetyl-CoA. 3-Oxopropanoate + CoA + NADP+ <=> Acetyl-CoA + CO2 + NADPH + H+ (R00706, EC 1.2.1.18). Catalysed by malonate-semialdehyde dehydrogenase (acetylating) / methylmalonate-semialdehyde dehydrogenase: aldh6a1, 114158333.
- Glycerone <=> Glycerone phosphate. ATP + Glycerone <=> ADP + Glycerone phosphate (R01011, EC 2.7.1.29). Catalysed by triose/dihydroxyacetone kinase / FAD-AMP lyase (cyclizing): tkfc (114157350).
- D-Fructose 6-phosphate <=> D-Fructose 1,6-bisphosphate. ATP + D-Fructose 6-phosphate <=> ADP + D-Fructose 1,6-bisphosphate (R00756, EC 2.7.1.11). Catalysed by 6-phosphofructokinase 1: pfkmb (114135112), pfkpa (114136616), pfkma (114142886), 114147236, pfkla (114148566).
- (S)-Malate <=> Pyruvate + CO2. (S)-Malate + NADP+ <=> Pyruvate + CO2 + NADPH + H+ (R00216, EC 1.1.1.40). Catalysed by malate dehydrogenase (oxaloacetate-decarboxylating)(NADP+): me1 (114145163), me3 (114148515).
- Sulfate <=> Adenylyl sulfate. ATP + Sulfate <=> Diphosphate + Adenylyl sulfate (R00529, EC 2.7.7.4). Catalysed by 3'-phosphoadenosine 5'-phosphosulfate synthase: 114138513, papss1 (114144972).
- Adenylyl sulfate <=> 3'-Phosphoadenylyl sulfate. ATP + Adenylyl sulfate <=> ADP + 3'-Phosphoadenylyl sulfate (R00509, EC 2.7.1.25). Catalysed by 3'-phosphoadenosine 5'-phosphosulfate synthase: 114138513, papss1.
- Acetaldehyde <=> Acetate. Acetaldehyde + NAD+ + H2O <=> Acetate + NADH + H+ (R00710, EC 1.2.1.3). Catalysed by aldehyde dehydrogenase (NAD+): 114133458, 114133459, aldh16a1 (114148497), aldh2 (114152492), aldh3a2b (114152960); aldehyde dehydrogenase family 9 member A1: aldh9a1b (114145904), aldh9a1a.1 (114151030); aldehyde dehydrogenase family 7 member A1: aldh7a1 (114150635).
- Acetaldehyde <=> Acetate. Acetaldehyde + NADP+ + H2O <=> Acetate + NADPH + H+ (R00711, EC 1.2.1.5). Catalysed by aldehyde dehydrogenase (NAD(P)+): aldh3b1 (114147611), aldh3b4 (114154452).
- Ethylene oxide <=> Ethylene glycol. Ethylene oxide + H2O <=> Ethylene glycol (R05842, EC 3.3.2.10). Catalysed by soluble epoxide hydrolase / lipid-phosphate phosphatase: ephx2 (114140564).
- Glycolate <=> Glyoxylate. Glycolate + NADP+ <=> Glyoxylate + NADPH + H+ (R00465, EC 1.1.1.79). Catalysed by glyoxylate/hydroxypyruvate reductase: grhpra, grhprb.
- Glycolate <=> Glyoxylate. Glycolate + Oxygen <=> Glyoxylate + Hydrogen peroxide (R00475, EC 1.1.3.15). Catalysed by (S)-2-hydroxy-acid oxidase: hao2 (114147463), hao1 (114148611).
- Succinate <=> Succinyl-CoA. ITP + Succinate + CoA <=> IDP + Orthophosphate + Succinyl-CoA (R00727, EC 6.2.1.4). Catalysed by succinyl-CoA synthetase alpha subunit: suclg1 (114144943); succinyl-CoA synthetase beta subunit: suclg2 (114135436), sucla2 (114148247).
- Fumarate + Acetoacetate <=> 4-Fumarylacetoacetate. Acetoacetate + Fumarate <=> 4-Fumarylacetoacetate + H2O (R01364, EC 3.7.1.2). Catalysed by fumarylacetoacetase: fah (114143115).
- Pyruvate <=> Phosphoenolpyruvate. ATP + Pyruvate <=> ADP + Phosphoenolpyruvate (R00200, EC 2.7.1.40). Catalysed by pyruvate kinase: pkmb (114136929), pklr (114142392), pkma (114142661).
- Pyruvate <=> Acetyl-CoA. Pyruvate + CoA + NAD+ <=> Acetyl-CoA + CO2 + NADH + H+ (R00209, EC 1.2.1.104). Catalysed by pyruvate dehydrogenase E1 component subunit alpha: pdha1b (114136446), pdha1a (114153122); pyruvate dehydrogenase E1 component subunit beta: pdhb (114135155); dihydrolipoyl dehydrogenase: dld (114143110); pyruvate dehydrogenase E2 component (dihydrolipoyllysine-residue acetyltransferase): dlat (114153323).
- Succinate semialdehyde <=> Succinate. Succinate semialdehyde + NAD+ + H2O <=> Succinate + NADH + H+ (R00713, EC 1.2.1.24). Catalysed by succinate-semialdehyde dehydrogenase: aldh5a1 (114141695).
- Oxaloacetate <=> Phosphoenolpyruvate. GTP + Oxaloacetate <=> GDP + Phosphoenolpyruvate + CO2 (R00431, EC 4.1.1.32). Catalysed by phosphoenolpyruvate carboxykinase (GTP): pck1 (114136174), pck2 (114136531).
- Oxaloacetate <=> Phosphoenolpyruvate. ITP + Oxaloacetate <=> IDP + Phosphoenolpyruvate + CO2 (R00726, EC 4.1.1.32). Catalysed by phosphoenolpyruvate carboxykinase (GTP): pck1, pck2.
- L-Glutamate <=> 2-Oxoglutarate. L-Glutamate + NAD+ + H2O <=> 2-Oxoglutarate + Ammonia + NADH + H+ (R00243, EC 1.4.1.3). Catalysed by glutamate dehydrogenase (NAD(P)+): glud1, glud1b.
